# Metabolic pathways - Burkholderia contaminans (part 3 of 11)
KEGG pathway bcon01100
Organism: Burkholderia contaminans (Prokaryotes > Bacteria > Betaproteobacteria > Burkholderia)
Genes are placed on KEGG's reference pathway by orthology. The organism may not use every step.

[Gluconeogenesis, oxaloacetate => fructose-6P (module M00003, complete in this genome)]
(8) D-Fructose 1,6-bisphosphate <=> D-Fructose 6-phosphate. D-Fructose 1,6-bisphosphate + H2O <=> D-Fructose 6-phosphate + Orthophosphate (R00762, EC 3.1.3.11). Catalysed by fructose-1,6-bisphosphatase I: NL30_10595.

[Ubiquinone biosynthesis, prokaryotes, chorismate (+ polyprenyl-PP) => ubiquinol (module M00117, complete in this genome)]
(1) Chorismate <=> 4-Hydroxybenzoate. 4-Hydroxybenzoate + Pyruvate <=> Chorismate (R01302, EC 4.1.3.40). Catalysed by chorismate lyase: NL30_29765; chorismate lyase / 3-hydroxybenzoate synthase: NL30_26875.
(2) 4-Hydroxybenzoate + all-trans-Polyprenyl diphosphate <=> 4-Hydroxy-3-polyprenylbenzoate. all-trans-Polyprenyl diphosphate + 4-Hydroxybenzoate <=> 4-Hydroxy-3-polyprenylbenzoate + Diphosphate (R05000, EC 2.5.1.39). Catalysed by 4-hydroxybenzoate polyprenyltransferase: NL30_20480.
(3) 4-Hydroxy-3-polyprenylbenzoate <=> 2-Polyprenylphenol. 2-Polyprenylphenol + CO2 <=> 4-Hydroxy-3-polyprenylbenzoate (R04985, EC 4.1.1.98). Catalysed by 4-hydroxy-3-polyprenylbenzoate decarboxylase: NL30_11055; flavin prenyltransferase: NL30_20275.
(4) 2-Polyprenylphenol <=> 2-Polyprenyl-6-hydroxyphenol. 2-Polyprenylphenol + NADPH + H+ + Oxygen <=> 2-Polyprenyl-6-hydroxyphenol + NADP+ + H2O (R08768, EC 1.14.13.240). Catalysed by 2-polyprenylphenol 6-hydroxylase: NL30_20365.
(5) 2-Polyprenyl-6-hydroxyphenol <=> 2-Polyprenyl-6-methoxyphenol. 2-Polyprenyl-6-hydroxyphenol + S-Adenosyl-L-methionine <=> 2-Polyprenyl-6-methoxyphenol + S-Adenosyl-L-homocysteine (R08769, EC 2.1.1.222). Catalysed by 2-polyprenyl-6-hydroxyphenyl methylase / 3-demethylubiquinone-9 3-methyltransferase: NL30_10465.
(6) 2-Polyprenyl-6-methoxyphenol <=> 2-Methoxy-6-all-trans-polyprenyl-1,4-benzoquinol. 2-Polyprenyl-6-methoxyphenol + Oxygen <=> 2-Methoxy-6-all-trans-polyprenyl-1,4-benzoquinol + H2O (R12658, EC 1.14.13.-). Catalysed by 2-octaprenyl-6-methoxyphenol hydroxylase: NL30_20630.
(7) 2-Methoxy-6-all-trans-polyprenyl-1,4-benzoquinol <=> 5-Methoxy-2-methyl-3-(all-trans-polyprenyl)benzene-1,4-diol. S-Adenosyl-L-methionine + 2-Methoxy-6-all-trans-polyprenyl-1,4-benzoquinol <=> S-Adenosyl-L-homocysteine + 5-Methoxy-2-methyl-3-(all-trans-polyprenyl)benzene-1,4-diol (R09737, EC 2.1.1.201). Catalysed by demethylmenaquinone methyltransferase / 2-methoxy-6-polyprenyl-1,4-benzoquinol methylase: NL30_26745.
(8) 5-Methoxy-2-methyl-3-(all-trans-polyprenyl)benzene-1,4-diol <=> 3-Demethylubiquinol. 5-Methoxy-2-methyl-3-(all-trans-polyprenyl)benzene-1,4-diol + Reduced acceptor + Oxygen <=> 3-Demethylubiquinol + Acceptor + H2O (R12067, EC 1.14.99.60). Catalysed by 3-demethoxyubiquinol 3-hydroxylase: NL30_21335.
(9) 3-Demethylubiquinol <=> Ubiquinol. S-Adenosyl-L-methionine + 3-Demethylubiquinol <=> S-Adenosyl-L-homocysteine + Ubiquinol (R12657, EC 2.1.1.64). Catalysed by 2-polyprenyl-6-hydroxyphenyl methylase / 3-demethylubiquinone-9 3-methyltransferase: NL30_10465.

[Deoxyribonucleotide biosynthesis, ADP/GDP/CDP/UDP => dATP/dGTP/dCTP/dUTP (module M00053, complete in this genome)]
(1) ADP <=> dADP. dADP + Thioredoxin disulfide + H2O <=> Thioredoxin + ADP (R02017, EC 1.17.4.1). Catalysed by ribonucleoside-diphosphate reductase alpha chain: NL30_21110, NL30_32020; ribonucleoside-diphosphate reductase beta chain: NL30_21105.
(2) dADP <=> dATP. ATP + dADP <=> ADP + dATP (R01137, EC 2.7.4.6). Catalysed by nucleoside-diphosphate kinase: NL30_13755.
(3) New starting compound: GDP <=> dGDP. dGDP + Thioredoxin disulfide + H2O <=> GDP + Thioredoxin (R02019, EC 1.17.4.1). Catalysed by ribonucleoside-diphosphate reductase alpha chain: NL30_21110, NL30_32020; ribonucleoside-diphosphate reductase beta chain: NL30_21105.
(4) dGDP <=> dGTP. ATP + dGDP <=> ADP + dGTP (R01857, EC 2.7.4.6). Catalysed by nucleoside-diphosphate kinase: NL30_13755.
(5) New starting compound: CDP <=> dCDP. dCDP + Thioredoxin disulfide + H2O <=> Thioredoxin + CDP (R02024, EC 1.17.4.1). Catalysed by ribonucleoside-diphosphate reductase alpha chain: NL30_21110, NL30_32020; ribonucleoside-diphosphate reductase beta chain: NL30_21105.
(6) dCDP <=> dCTP. ATP + dCDP <=> ADP + dCTP (R02326, EC 2.7.4.6). Catalysed by nucleoside-diphosphate kinase: NL30_13755.
(7) New starting compound: UDP <=> dUDP. dUDP + Thioredoxin disulfide + H2O <=> Thioredoxin + UDP (R02018, EC 1.17.4.1). Catalysed by ribonucleoside-diphosphate reductase alpha chain: NL30_21110, NL30_32020; ribonucleoside-diphosphate reductase beta chain: NL30_21105.
(8) dUDP <=> dUTP. ATP + dUDP <=> ADP + dUTP (R02331, EC 2.7.4.6). Catalysed by nucleoside-diphosphate kinase: NL30_13755.

[NAD biosynthesis, aspartate => quinolinate => NAD (module M00115, complete in this genome)]
(1) L-Aspartate <=> Iminoaspartate. L-Aspartate + Oxygen <=> Iminoaspartate + Hydrogen peroxide (R00481, EC 1.4.3.16). Catalysed by L-aspartate oxidase: NL30_30770. Alternatively: L-Aspartate + NAD+ <=> Iminoaspartate + NADH + H+ (R07410, EC 1.4.1.21). Catalysed by aspartate dehydrogenase: NL30_02835. Alternatively: L-Aspartate + NADP+ <=> Iminoaspartate + NADPH + H+ (R07407, EC 1.4.1.21). Catalysed by aspartate dehydrogenase: NL30_02835.
(2) Iminoaspartate <=> Quinolinate. Quinolinate + 2 H2O + Orthophosphate <=> Iminoaspartate + Glycerone phosphate (R04292, EC 2.5.1.72). Catalysed by quinolinate synthase: NL30_30780.
(3) Quinolinate <=> Nicotinate D-ribonucleotide. Nicotinate D-ribonucleotide + Diphosphate + CO2 <=> Quinolinate + 5-Phospho-alpha-D-ribose 1-diphosphate (R03348, EC 2.4.2.19). Catalysed by nicotinate-nucleotide pyrophosphorylase (carboxylating): NL30_30775.
(4) Nicotinate D-ribonucleotide <=> Deamino-NAD+. ATP + Nicotinate D-ribonucleotide <=> Diphosphate + Deamino-NAD+ (R03005, EC 2.7.7.1, 2.7.7.18). Catalysed by nicotinate-nucleotide adenylyltransferase: NL30_29530; bifunctional NMN adenylyltransferase/nudix hydrolase: NL30_01870.
(5) Deamino-NAD+ <=> NAD+. ATP + Deamino-NAD+ + Ammonia <=> AMP + Diphosphate + NAD+ (R00189, EC 6.3.1.5). Catalysed by NAD+ synthase: NL30_00175. Alternatively: ATP + Deamino-NAD+ + L-Glutamine + H2O <=> AMP + Diphosphate + NAD+ + L-Glutamate (R00257, EC 6.3.5.1). Catalysed by NAD+ synthase (glutamine-hydrolysing): NL30_30320.

[Benzoate degradation, benzoate => catechol / methylbenzoate => methylcatechol (module M00551, complete in this genome)]
(1) Benzoate <=> (1R,6S)-1,6-Dihydroxycyclohexa-2,4-diene-1-carboxylate. Benzoate + NADH + H+ + Oxygen <=> (1R,6S)-1,6-Dihydroxycyclohexa-2,4-diene-1-carboxylate + NAD+ (R05621, EC 1.14.12.10). Catalysed by benzoate/toluate 1,2-dioxygenase subunit alpha: NL30_37465; benzoate/toluate 1,2-dioxygenase subunit beta: NL30_37460; benzoate/toluate 1,2-dioxygenase reductase component: NL30_37455.
(2) (1R,6S)-1,6-Dihydroxycyclohexa-2,4-diene-1-carboxylate <=> Catechol. (1R,6S)-1,6-Dihydroxycyclohexa-2,4-diene-1-carboxylate + NAD+ <=> Catechol + NADH + CO2 + H+ (R00813, EC 1.3.1.25). Catalysed by dihydroxycyclohexadiene carboxylate dehydrogenase: benD (NL30_37450).
(3) New starting compound: Toluate <=> cis-1,2-Dihydroxy-4-methylcyclohexa-3,5-diene-1-carboxylate. Toluate + Oxygen + NADH + H+ <=> cis-1,2-Dihydroxy-4-methylcyclohexa-3,5-diene-1-carboxylate + NAD+ (R05290, EC 1.14.12.-). Catalysed by benzoate/toluate 1,2-dioxygenase subunit alpha: NL30_37465; benzoate/toluate 1,2-dioxygenase subunit beta: NL30_37460; benzoate/toluate 1,2-dioxygenase reductase component: NL30_37455.
(4) cis-1,2-Dihydroxy-4-methylcyclohexa-3,5-diene-1-carboxylate <=> 4-Methylcatechol. cis-1,2-Dihydroxy-4-methylcyclohexa-3,5-diene-1-carboxylate + NAD+ <=> 4-Methylcatechol + CO2 + NADH + H+ (R05292, EC 1.3.1.67). Catalysed by dihydroxycyclohexadiene carboxylate dehydrogenase: benD.
(5) New starting compound: o-Toluate <=> 1,2-Dihydroxy-6-methylcyclohexa-3,5-dienecarboxylate. o-Toluate + Oxygen + NADH + H+ <=> 1,2-Dihydroxy-6-methylcyclohexa-3,5-dienecarboxylate + NAD+ (R05428, EC 1.14.12.-). Catalysed by benzoate/toluate 1,2-dioxygenase subunit alpha: NL30_37465; benzoate/toluate 1,2-dioxygenase subunit beta: NL30_37460; benzoate/toluate 1,2-dioxygenase reductase component: NL30_37455.
(6) 1,2-Dihydroxy-6-methylcyclohexa-3,5-dienecarboxylate <=> 2,3-Dihydroxytoluene. 1,2-Dihydroxy-6-methylcyclohexa-3,5-dienecarboxylate + NAD+ <=> 2,3-Dihydroxytoluene + NADH + CO2 + H+ (R05314, EC 1.3.1.68). Catalysed by dihydroxycyclohexadiene carboxylate dehydrogenase: benD.
(7) New starting compound: m-Methylbenzoate <=> 1,6-Dihydroxy-5-methylcyclohexa-2,4-dienecarboxylate. m-Methylbenzoate + NADH + Oxygen + H+ <=> 1,6-Dihydroxy-5-methylcyclohexa-2,4-dienecarboxylate + NAD+ (R05665, EC 1.14.12.-). Catalysed by benzoate/toluate 1,2-dioxygenase subunit alpha: NL30_37465; benzoate/toluate 1,2-dioxygenase subunit beta: NL30_37460; benzoate/toluate 1,2-dioxygenase reductase component: NL30_37455.
(8) 1,6-Dihydroxy-5-methylcyclohexa-2,4-dienecarboxylate <=> 2,3-Dihydroxytoluene. 1,6-Dihydroxy-5-methylcyclohexa-2,4-dienecarboxylate + NAD+ <=> 2,3-Dihydroxytoluene + CO2 + NADH + H+ (R05309, EC 1.3.1.-). Catalysed by dihydroxycyclohexadiene carboxylate dehydrogenase: benD.

[PreQ1 biosynthesis, GTP => 7-Aminomethyl-7-deazaguanine (module M00988, complete in this genome)]
(1) GTP <=> Formamidopyrimidine nucleoside triphosphate. Reaction R00428 (NL30_25205, NL30_35720, NL30_07795, NL30_16460), as in step 1 of module M00126.
(2) Formamidopyrimidine nucleoside triphosphate <=> 2,5-Diaminopyrimidine nucleoside triphosphate. Reaction R05046 (NL30_25205, NL30_35720, NL30_07795, NL30_16460), as in step 2 of module M00126.
(3) 2,5-Diaminopyrimidine nucleoside triphosphate <=> 2,5-Diamino-6-(5'-triphosphoryl-3',4'-trihydroxy-2'-oxopentyl)-amino-4-oxopyrimidine. Reaction R05048 (NL30_25205, NL30_35720, NL30_07795, NL30_16460), as in step 3 of module M00126.
(4) 2,5-Diamino-6-(5'-triphosphoryl-3',4'-trihydroxy-2'-oxopentyl)-amino-4-oxopyrimidine <=> 7,8-Dihydroneopterin 3'-triphosphate. Reaction R04639 (NL30_25205, NL30_35720, NL30_07795, NL30_16460), as in step 4 of module M00126.
(5) 7,8-Dihydroneopterin 3'-triphosphate <=> 6-Carboxy-5,6,7,8-tetrahydropterin. 7,8-Dihydroneopterin 3'-triphosphate + H2O <=> 6-Carboxy-5,6,7,8-tetrahydropterin + Acetaldehyde + Triphosphate (R09959, EC 4.1.2.50). Catalysed by 6-pyruvoyltetrahydropterin/6-carboxytetrahydropterin synthase: NL30_16455, NL30_28715.
(6) 6-Carboxy-5,6,7,8-tetrahydropterin <=> 7-Carboxy-7-carbaguanine. 6-Carboxy-5,6,7,8-tetrahydropterin <=> 7-Carboxy-7-carbaguanine + Ammonia (R10002, EC 4.3.99.3). Catalysed by 7-carboxy-7-deazaguanine synthase: NL30_28720.
(7) 7-Carboxy-7-carbaguanine <=> 7-Cyano-7-carbaguanine. 2 ATP + Ammonia + 7-Carboxy-7-carbaguanine <=> 2 AMP + 2 Diphosphate + 7-Cyano-7-carbaguanine (R09978, EC 6.3.4.20). Catalysed by 7-cyano-7-deazaguanine synthase: NL30_28725.
(8) 7-Cyano-7-carbaguanine <=> 7-Aminomethyl-7-carbaguanine. 7-Aminomethyl-7-carbaguanine + 2 NADP+ <=> 7-Cyano-7-carbaguanine + 2 NADPH + 2 H+ (R07605, EC 1.7.1.13). Catalysed by 7-cyano-7-deazaguanine reductase: NL30_26770.

[Shikimate pathway, phosphoenolpyruvate + erythrose-4P => chorismate (module M00022, complete in this genome)]
(1) Phosphoenolpyruvate + D-Erythrose 4-phosphate <=> 2-Dehydro-3-deoxy-D-arabino-heptonate 7-phosphate. Phosphoenolpyruvate + D-Erythrose 4-phosphate + H2O <=> 2-Dehydro-3-deoxy-D-arabino-heptonate 7-phosphate + Orthophosphate (R01826, EC 2.5.1.54). Catalysed by 3-deoxy-7-phosphoheptulonate synthase: NL30_12020, NL30_17660.
(2) 2-Dehydro-3-deoxy-D-arabino-heptonate 7-phosphate <=> 3-Dehydroquinate. 2-Dehydro-3-deoxy-D-arabino-heptonate 7-phosphate <=> 3-Dehydroquinate + Orthophosphate (R03083, EC 4.2.3.4). Catalysed by 3-dehydroquinate synthase: NL30_19775.
(3) 3-Dehydroquinate <=> 3-Dehydroshikimate. 3-Dehydroquinate <=> 3-Dehydroshikimate + H2O (R03084, EC 4.2.1.10). Catalysed by 3-dehydroquinate dehydratase II: NL30_16340, NL30_21060.
(4) 3-Dehydroshikimate <=> Shikimate. Shikimate + NADP+ <=> 3-Dehydroshikimate + NADPH + H+ (R02413, EC 1.1.1.25). Catalysed by shikimate dehydrogenase: aroE (NL30_21030), aroE (NL30_34700).
(5) Shikimate <=> Shikimate 3-phosphate. ATP + Shikimate <=> ADP + Shikimate 3-phosphate (R02412, EC 2.7.1.71). Catalysed by shikimate kinase: NL30_14445, NL30_19770.
(6) Shikimate 3-phosphate <=> 5-O-(1-Carboxyvinyl)-3-phosphoshikimate. Phosphoenolpyruvate + Shikimate 3-phosphate <=> Orthophosphate + 5-O-(1-Carboxyvinyl)-3-phosphoshikimate (R03460, EC 2.5.1.19). Catalysed by 3-phosphoshikimate 1-carboxyvinyltransferase: NL30_10430.
(7) 5-O-(1-Carboxyvinyl)-3-phosphoshikimate <=> Chorismate. 5-O-(1-Carboxyvinyl)-3-phosphoshikimate <=> Chorismate + Orthophosphate (R01714, EC 4.2.3.5). Catalysed by chorismate synthase: NL30_08405.

[Trans-cinnamate degradation, trans-cinnamate => acetyl-CoA (module M00545, complete in this genome)]
(1) trans-Cinnamate <=> cis-3-(3-Carboxyethenyl)-3,5-cyclohexadiene-1,2-diol. trans-Cinnamate + Oxygen + NADH + H+ <=> cis-3-(3-Carboxyethenyl)-3,5-cyclohexadiene-1,2-diol + NAD+ (R06783, EC 1.14.12.19). Catalysed by 3-phenylpropionate/trans-cinnamate dioxygenase ferredoxin reductase component: NL30_02850, NL30_26495; 3-phenylpropionate/trans-cinnamate dioxygenase ferredoxin component: NL30_02790, NL30_26500.
(2) cis-3-(3-Carboxyethenyl)-3,5-cyclohexadiene-1,2-diol <=> trans-2,3-Dihydroxycinnamate. Reaction R06785. No gene is listed for this step.
(3) From the substrate of step 1: trans-Cinnamate <=> trans-3-Hydroxycinnamate. Reaction R06781. No gene is listed for this step.
(4) trans-3-Hydroxycinnamate <=> trans-2,3-Dihydroxycinnamate. trans-3-Hydroxycinnamate + Oxygen + NADH + H+ <=> trans-2,3-Dihydroxycinnamate + H2O + NAD+ (R06787, EC 1.14.13.127). Catalysed by 3-(3-hydroxy-phenyl)propionate hydroxylase: NL30_10610, NL30_11700, NL30_35890.
(5) trans-2,3-Dihydroxycinnamate <=> 2-Hydroxy-6-ketononatrienedioate. trans-2,3-Dihydroxycinnamate + Oxygen <=> 2-Hydroxy-6-ketononatrienedioate (R06788, EC 1.13.11.16). Catalysed by 2,3-dihydroxyphenylpropionate 1,2-dioxygenase: mhpB (NL30_34145).
(6) 2-Hydroxy-6-ketononatrienedioate <=> 2-Hydroxy-2,4-pentadienoate. 2-Hydroxy-6-ketononatrienedioate + H2O <=> 2-Hydroxy-2,4-pentadienoate + Fumarate (R06789, EC 3.7.1.14). Catalysed by 2-hydroxy-6-oxonona-2,4-dienedioate hydrolase: NL30_34170.
(7) 2-Hydroxy-2,4-pentadienoate <=> 4-Hydroxy-2-oxopentanoate. Reaction R02601 (NL30_34150, NL30_04140, NL30_24600), as in step 5 of module M00569.
(8) 4-Hydroxy-2-oxopentanoate <=> Acetaldehyde. Reaction R00750 (NL30_34160, NL30_04130, NL30_24590), as in step 6 of module M00569.
(9) Acetaldehyde <=> Acetyl-CoA. Reaction R00228 (NL30_34155, NL30_04135, NL30_24595), as in step 7 of module M00569.

[Betaine degradation, bacteria, betaine => pyruvate (module M00975, complete in this genome)]
(1) Betaine <=> N,N-Dimethylglycine. Betaine + NADH + H+ + Oxygen <=> N,N-Dimethylglycine + NAD+ + Formaldehyde + H2O (R13016, EC 1.14.13.251). Catalysed by glycine betaine monooxygenase A: NL30_00920; glycine betaine monooxygenase B: NL30_00925.
(2) N,N-Dimethylglycine <=> Sarcosine. N,N-Dimethylglycine + 2 Oxidized ferredoxin + H2O <=> Sarcosine + Formaldehyde + 2 Reduced ferredoxin + 2 H+ (R13028, EC 1.5.7.3). Catalysed by N,N-dimethylglycine/sarcosine dehydrogenase: NL30_00900; N,N-dimethylglycine/sarcosine dehydrogenase ferredoxin subunit: NL30_00905; N,N-dimethylglycine/sarcosine catabolism electron transfer flavoprotein subunit alpha: NL30_00910; N,N-dimethylglycine/sarcosine catabolism electron transfer flavoprotein subunit beta: NL30_00915.
(3) Sarcosine <=> Glycine. Sarcosine + H2O + Oxygen <=> Glycine + Formaldehyde + Hydrogen peroxide (R00610, EC 1.5.3.1). Catalysed by sarcosine oxidase, subunit alpha: NL30_00495; sarcosine oxidase, subunit beta: NL30_00485; sarcosine oxidase, subunit delta: NL30_00490; sarcosine oxidase, subunit gamma: NL30_00500. Alternatively: Sarcosine + Tetrahydrofolate + Oxygen <=> Glycine + 5,10-Methylenetetrahydrofolate + Hydrogen peroxide (R12967, EC 1.5.3.24). Catalysed by sarcosine oxidase, subunit alpha: NL30_00495; sarcosine oxidase, subunit beta: NL30_00485; sarcosine oxidase, subunit delta: NL30_00490; sarcosine oxidase, subunit gamma: NL30_00500. Alternatively: Sarcosine + 2 Oxidized ferredoxin + H2O <=> Glycine + Formaldehyde + 2 Reduced ferredoxin + 2 H+ (R13029, EC 1.5.7.3). Catalysed by N,N-dimethylglycine/sarcosine dehydrogenase: NL30_00900; N,N-dimethylglycine/sarcosine dehydrogenase ferredoxin subunit: NL30_00905; N,N-dimethylglycine/sarcosine catabolism electron transfer flavoprotein subunit alpha: NL30_00910; N,N-dimethylglycine/sarcosine catabolism electron transfer flavoprotein subunit beta: NL30_00915.
(4) Glycine <=> L-Serine. 5,10-Methylenetetrahydrofolate + Glycine + H2O <=> Tetrahydrofolate + L-Serine (R00945, EC 2.1.2.1). Catalysed by glycine hydroxymethyltransferase: glyA (NL30_00885), glyA (NL30_11775), glyA (NL30_23660), glyA (NL30_35845).
(5) L-Serine <=> Pyruvate. L-Serine <=> Pyruvate + Ammonia (R00220, EC 4.3.1.17, 4.3.1.19). Catalysed by L-serine dehydratase: NL30_00480, NL30_18790; threonine dehydratase: NL30_03005, NL30_13055, NL30_26765; L-serine/L-threonine ammonia-lyase: NL30_09375.

[UDP-MurNAc biosynthesis, Fru-6P => UDP-MurNAc (module M00995, complete in this genome)]
(1) D-Fructose 6-phosphate <=> D-Glucosamine 6-phosphate. L-Glutamine + D-Fructose 6-phosphate <=> L-Glutamate + D-Glucosamine 6-phosphate (R00768, EC 2.6.1.16). Catalysed by glutamine---fructose-6-phosphate transaminase (isomerizing): NL30_06480, NL30_09015, NL30_23485, NL30_27210, NL30_28000.
(2) D-Glucosamine 6-phosphate <=> alpha-D-Glucosamine 1-phosphate. alpha-D-Glucosamine 1-phosphate <=> D-Glucosamine 6-phosphate (R02060, EC 5.4.2.10). Catalysed by phosphoglucosamine mutase: glmM (NL30_09170).
(3) alpha-D-Glucosamine 1-phosphate <=> N-Acetyl-alpha-D-glucosamine 1-phosphate. Acetyl-CoA + alpha-D-Glucosamine 1-phosphate <=> CoA + N-Acetyl-alpha-D-glucosamine 1-phosphate (R05332, EC 2.3.1.157). Catalysed by bifunctional UDP-N-acetylglucosamine pyrophosphorylase / glucosamine-1-phosphate N-acetyltransferase: NL30_27995.
(4) N-Acetyl-alpha-D-glucosamine 1-phosphate <=> UDP-N-acetyl-alpha-D-glucosamine. UTP + N-Acetyl-alpha-D-glucosamine 1-phosphate <=> Diphosphate + UDP-N-acetyl-alpha-D-glucosamine (R00416, EC 2.7.7.23). Catalysed by bifunctional UDP-N-acetylglucosamine pyrophosphorylase / glucosamine-1-phosphate N-acetyltransferase: NL30_27995.
(5) UDP-N-acetyl-alpha-D-glucosamine <=> UDP-N-acetyl-3-(1-carboxyvinyl)-D-glucosamine. Phosphoenolpyruvate + UDP-N-acetyl-alpha-D-glucosamine <=> UDP-N-acetyl-3-(1-carboxyvinyl)-D-glucosamine + Orthophosphate (R00660, EC 2.5.1.7). Catalysed by UDP-N-acetylglucosamine 1-carboxyvinyltransferase: NL30_05020, NL30_19925.
(6) UDP-N-acetyl-3-(1-carboxyvinyl)-D-glucosamine <=> UDP-N-acetylmuramate. UDP-N-acetylmuramate + NAD+ <=> UDP-N-acetyl-3-(1-carboxyvinyl)-D-glucosamine + NADH + H+ (R03191, EC 1.3.1.98). Catalysed by UDP-N-acetylmuramate dehydrogenase: NL30_25860. Alternatively: UDP-N-acetylmuramate + NADP+ <=> UDP-N-acetyl-3-(1-carboxyvinyl)-D-glucosamine + NADPH + H+ (R03192, EC 1.3.1.98). Catalysed by UDP-N-acetylmuramate dehydrogenase: NL30_25860.

[Tryptophan biosynthesis, chorismate => tryptophan (module M00023, complete in this genome)]
(1) Chorismate <=> Anthranilate. Chorismate + Ammonia <=> Anthranilate + Pyruvate + H2O (R00985, EC 4.1.3.27). Catalysed by anthranilate synthase component I: NL30_20410; anthranilate synthase component II: NL30_20405. Alternatively: Chorismate + L-Glutamine <=> Anthranilate + Pyruvate + L-Glutamate (R00986, EC 4.1.3.27). Catalysed by anthranilate synthase component I: NL30_20410; anthranilate synthase component II: NL30_20405.
(2) Anthranilate <=> N-(5-Phospho-D-ribosyl)anthranilate. N-(5-Phospho-D-ribosyl)anthranilate + Diphosphate <=> Anthranilate + 5-Phospho-alpha-D-ribose 1-diphosphate (R01073, EC 2.4.2.18). Catalysed by anthranilate phosphoribosyltransferase: trpD (NL30_20400).
(3) N-(5-Phospho-D-ribosyl)anthranilate <=> 1-(2-Carboxyphenylamino)-1-deoxy-D-ribulose 5-phosphate (R03509, EC 5.3.1.24). Catalysed by phosphoribosylanthranilate isomerase: NL30_07405.
(4) 1-(2-Carboxyphenylamino)-1-deoxy-D-ribulose 5-phosphate <=> Indoleglycerol phosphate. 1-(2-Carboxyphenylamino)-1-deoxy-D-ribulose 5-phosphate <=> Indoleglycerol phosphate + CO2 + H2O (R03508, EC 4.1.1.48). Catalysed by indole-3-glycerol phosphate synthase: trpC (NL30_20395).
(5) Indoleglycerol phosphate <=> L-Tryptophan. L-Serine + Indoleglycerol phosphate <=> L-Tryptophan + D-Glyceraldehyde 3-phosphate + H2O (R02722, EC 4.2.1.20). Catalysed by tryptophan synthase alpha chain: NL30_07390; tryptophan synthase beta chain: NL30_07400.

[Ornithine biosynthesis, glutamate => ornithine (module M00028, complete in this genome)]
(1) L-Glutamate <=> N-Acetyl-L-glutamate. Acetyl-CoA + L-Glutamate <=> CoA + N-Acetyl-L-glutamate (R00259, EC 2.3.1.1). Catalysed by glutamate N-acetyltransferase / amino-acid N-acetyltransferase: argJ (NL30_21235); amino-acid N-acetyltransferase: NL30_25780.
(2) N-Acetyl-L-glutamate <=> N-Acetyl-L-glutamate 5-phosphate. ATP + N-Acetyl-L-glutamate <=> ADP + N-Acetyl-L-glutamate 5-phosphate (R02649, EC 2.7.2.8). Catalysed by acetylglutamate kinase: NL30_23045, NL30_28575.
(3) N-Acetyl-L-glutamate 5-phosphate <=> N-Acetyl-L-glutamate 5-semialdehyde. N-Acetyl-L-glutamate 5-semialdehyde + Orthophosphate + NADP+ <=> N-Acetyl-L-glutamate 5-phosphate + NADPH + H+ (R03443, EC 1.2.1.38). Catalysed by N-acetyl-gamma-glutamyl-phosphate reductase: NL30_18145, NL30_18290.
(4) N-Acetyl-L-glutamate 5-semialdehyde <=> N-Acetylornithine. N-Acetylornithine + 2-Oxoglutarate <=> N-Acetyl-L-glutamate 5-semialdehyde + L-Glutamate (R02283, EC 2.6.1.11). Catalysed by acetylornithine/N-succinyldiaminopimelate aminotransferase: argD.
(5) N-Acetylornithine <=> L-Ornithine. N-Acetylornithine + H2O <=> Acetate + L-Ornithine (R00669, EC 3.5.1.16). Catalysed by acetylornithine deacetylase: NL30_13060, NL30_37730. Alternatively: N-Acetylornithine + L-Glutamate <=> L-Ornithine + N-Acetyl-L-glutamate (R02282, EC 2.3.1.35). Catalysed by glutamate N-acetyltransferase / amino-acid N-acetyltransferase: argJ.

[Pyrimidine degradation, uracil => beta-alanine, thymine => 3-aminoisobutanoate (module M00046, complete in this genome)]
(1) Uracil <=> 5,6-Dihydrouracil. 5,6-Dihydrouracil + NAD+ <=> Uracil + NADH + H+ (R00977, EC 1.3.1.1). Catalysed by dihydropyrimidine dehydrogenase (NAD+) subunit PreT: NL30_33405; dihydropyrimidine dehydrogenase (NAD+) subunit PreA: NL30_33400.
(2) 5,6-Dihydrouracil <=> 3-Ureidopropionate. 5,6-Dihydrouracil + H2O <=> 3-Ureidopropionate (R02269, EC 3.5.2.2). Catalysed by dihydropyrimidinase: NL30_33390.
(3) 3-Ureidopropionate <=> beta-Alanine. 3-Ureidopropionate + H2O <=> beta-Alanine + CO2 + Ammonia (R00905, EC 3.5.1.6). Catalysed by beta-ureidopropionase / N-carbamoyl-L-amino-acid hydrolase: NL30_06500, NL30_09420, NL30_33410, NL30_34290.
(4) New starting compound: Thymine <=> (R)-5,6-Dihydrothymine. (R)-5,6-Dihydrothymine + NAD+ <=> Thymine + NADH + H+ (R11026, EC 1.3.1.1). Catalysed by dihydropyrimidine dehydrogenase (NAD+) subunit PreT: NL30_33405; dihydropyrimidine dehydrogenase (NAD+) subunit PreA: NL30_33400.
(5) (R)-5,6-Dihydrothymine <=> (R)-3-Ureidoisobutyrate. (R)-5,6-Dihydrothymine + H2O <=> (R)-3-Ureidoisobutyrate (R03055, EC 3.5.2.2). Catalysed by dihydropyrimidinase: NL30_33390.
(6) (R)-3-Ureidoisobutyrate <=> (R)-3-Amino-2-methylpropanoate. (R)-3-Ureidoisobutyrate + H2O <=> (R)-3-Amino-2-methylpropanoate + CO2 + Ammonia (R04666, EC 3.5.1.6). Catalysed by beta-ureidopropionase / N-carbamoyl-L-amino-acid hydrolase: NL30_06500, NL30_09420, NL30_33410, NL30_34290.

[Glyoxylate cycle (module M00012, complete in this genome)]
(1) Acetyl-CoA + Oxaloacetate <=> Citrate. Reaction R00351 (NL30_02985, gltA, NL30_17385), as in step 1 of module M00009.
(2) Citrate <=> cis-Aconitate. Reaction R01325 (acnA, NL30_02880), as in step 2 of module M00009.
(3) cis-Aconitate <=> Isocitrate. Reaction R01900 (acnA, NL30_02880), as in step 2 of module M00009.
(4) Isocitrate <=> Glyoxylate. Isocitrate <=> Succinate + Glyoxylate (R00479, EC 4.1.3.1). Catalysed by isocitrate/methylisocitrate lyase: NL30_01080, NL30_12565.
(5) Acetyl-CoA + Glyoxylate <=> (S)-Malate. (S)-Malate + CoA <=> Acetyl-CoA + H2O + Glyoxylate (R00472, EC 2.3.3.9). Catalysed by malate synthase: NL30_12545, NL30_17955.
(6) (S)-Malate <=> Oxaloacetate. Reaction R00342 (NL30_07535), as in step 10 of module M00009.

[Threonine biosynthesis, aspartate => homoserine => threonine (module M00018, complete in this genome)]
(1) L-Aspartate <=> 4-Phospho-L-aspartate. Reaction R00480 (NL30_12410), as in step 1 of module M00016.
(2) 4-Phospho-L-aspartate <=> L-Aspartate 4-semialdehyde. Reaction R02291 (NL30_07425, NL30_36040), as in step 2 of module M00016.
(3) L-Aspartate 4-semialdehyde <=> L-Homoserine. L-Homoserine + NAD+ <=> L-Aspartate 4-semialdehyde + NADH + H+ (R01773, EC 1.1.1.3). Catalysed by homoserine dehydrogenase: NL30_13560. Alternatively: L-Homoserine + NADP+ <=> L-Aspartate 4-semialdehyde + NADPH + H+ (R01775, EC 1.1.1.3). Catalysed by homoserine dehydrogenase: NL30_13560.
(4) L-Homoserine <=> O-Phospho-L-homoserine. ATP + L-Homoserine <=> ADP + O-Phospho-L-homoserine (R01771, EC 2.7.1.39). Catalysed by homoserine kinase type II: NL30_07860.
(5) O-Phospho-L-homoserine <=> L-Threonine. O-Phospho-L-homoserine + H2O <=> L-Threonine + Orthophosphate (R01466, EC 4.2.3.1). Catalysed by threonine synthase: NL30_13565.

[Nicotinate degradation, nicotinate => fumarate (module M00622, complete in this genome)]
(1) Nicotinate <=> 6-Hydroxynicotinate. Nicotinate + H2O + 2 Ferricytochrome <=> 6-Hydroxynicotinate + 2 Ferrocytochrome + 2 H+ (R09473, EC 1.17.2.1). Catalysed by nicotinate dehydrogenase subunit A: NL30_06900, NL30_31255; nicotinate dehydrogenase subunit B: NL30_06895, NL30_06930, NL30_31260.
(2) 6-Hydroxynicotinate <=> 2,5-Dihydroxypyridine. 6-Hydroxynicotinate + NADH + Oxygen + H+ <=> 2,5-Dihydroxypyridine + NAD+ + CO2 + H2O (R08764, EC 1.14.13.114). Catalysed by 6-hydroxynicotinate 3-monooxygenase: NL30_06905.
(3) 2,5-Dihydroxypyridine <=> N-Formylmaleamic acid. 2,5-Dihydroxypyridine + Oxygen <=> N-Formylmaleamic acid (R09125, EC 1.13.11.9). Catalysed by 2,5-dihydroxypyridine 5,6-dioxygenase: NL30_06920.
(4) N-Formylmaleamic acid <=> Maleamate. N-Formylmaleamic acid + H2O <=> Maleamate + Formate (R09126, EC 3.5.1.106). Catalysed by N-formylmaleamate deformylase: NL30_06915.
(5) Maleamate <=> Maleic acid. Maleic acid + Ammonia <=> Maleamate + H2O (R03540, EC 3.5.1.107). Catalysed by maleamate amidohydrolase: NL30_06925.
(6) Maleic acid <=> Fumarate (R01087, EC 5.2.1.1). Catalysed by maleate isomerase: NL30_06910.

[Pyrimidine deoxyribonucleotide biosynthesis, UDP => dTTP (module M00938, complete in this genome)]
(1) UDP <=> dUDP. Reaction R02018 (NL30_21110, NL30_32020, NL30_21105), as in step 7 of module M00053.
(2) dUDP <=> dUTP. Reaction R02331 (NL30_13755), as in step 8 of module M00053.
(3) dUTP <=> dUMP. dUTP + H2O <=> dUMP + Diphosphate (R02100, EC 3.6.1.23). Catalysed by dUTP diphosphatase: NL30_30825.
(4) dUMP <=> dTMP. dUMP + 5,10-Methylenetetrahydrofolate <=> Dihydrofolate + dTMP (R02101, EC 2.1.1.45). Catalysed by thymidylate synthase: thyA (NL30_10230).
(5) dTMP <=> dTDP. ATP + dTMP <=> ADP + dTDP (R02094, EC 2.7.4.9). Catalysed by dTMP kinase: tmk (NL30_13370).
(6) dTDP <=> dTTP. ATP + dTDP <=> ADP + dTTP (R02093, EC 2.7.4.6). Catalysed by nucleoside-diphosphate kinase: NL30_13755.

[Adenine ribonucleotide degradation, AMP => Urate (module M00958, complete in this genome)]
(1) AMP <=> IMP. Reaction R00181. No gene is listed for this step.
(2) IMP <=> Inosine. IMP + H2O <=> Inosine + Orthophosphate (R01126, EC 3.1.3.5). Catalysed by 5'/3'-nucleotidase: NL30_13715, NL30_24180.
(3) From the substrate of step 1: AMP <=> Adenosine. AMP + H2O <=> Adenosine + Orthophosphate (R00183, EC 3.1.3.5). Catalysed by 5'/3'-nucleotidase: NL30_13715, NL30_24180.
(4) Adenosine <=> Inosine. Adenosine + H2O <=> Inosine + Ammonia (R01560, EC 3.5.4.4). Catalysed by purine-nucleoside/S-methyl-5'-thioadenosine phosphorylase / adenosine deaminase: NL30_13870.
(5) Inosine <=> Hypoxanthine. Inosine + Orthophosphate <=> Hypoxanthine + alpha-D-Ribose 1-phosphate (R01863, EC 2.4.2.1). Catalysed by purine-nucleoside/S-methyl-5'-thioadenosine phosphorylase / adenosine deaminase: NL30_13870; purine/pyrimidine-nucleoside phosphorylase: NL30_03535.
(6) Hypoxanthine <=> Xanthine. Hypoxanthine + NAD+ + H2O <=> Xanthine + NADH + H+ (R01768, EC 1.17.1.4). Catalysed by xanthine dehydrogenase YagR molybdenum-binding subunit: NL30_27860; xanthine dehydrogenase YagS FAD-binding subunit: NL30_27865; xanthine dehydrogenase small subunit: NL30_11630; xanthine dehydrogenase large subunit: NL30_11625; xanthine dehydrogenase YagT iron-sulfur-binding subunit: NL30_04525, NL30_27870.
(7) Xanthine <=> Urate. Xanthine + NAD+ + H2O <=> Urate + NADH + H+ (R02103, EC 1.17.1.4). Catalysed by xanthine dehydrogenase YagR molybdenum-binding subunit: NL30_27860; xanthine dehydrogenase YagS FAD-binding subunit: NL30_27865; xanthine dehydrogenase small subunit: NL30_11630; xanthine dehydrogenase large subunit: NL30_11625; xanthine dehydrogenase YagT iron-sulfur-binding subunit: NL30_04525, NL30_27870.

[Guanine ribonucleotide biosynthesis, IMP => GDP,GTP (module M00050, complete in this genome)]
(1) IMP <=> Xanthosine 5'-phosphate. IMP + NAD+ + H2O <=> Xanthosine 5'-phosphate + NADH + H+ (R01130, EC 1.1.1.205). Catalysed by IMP dehydrogenase: NL30_12845.
(2) Xanthosine 5'-phosphate <=> GMP. ATP + Xanthosine 5'-phosphate + Ammonia <=> AMP + Diphosphate + GMP (R01230, EC 6.3.5.2). Catalysed by GMP synthase (glutamine-hydrolysing): guaA (NL30_12855), NL30_19150. Alternatively: ATP + Xanthosine 5'-phosphate + L-Glutamine + H2O <=> AMP + Diphosphate + GMP + L-Glutamate (R01231, EC 6.3.5.2). Catalysed by GMP synthase (glutamine-hydrolysing): guaA, NL30_19150.
(3) GMP <=> GDP. ATP + GMP <=> ADP + GDP (R00332, EC 2.7.4.8). Catalysed by guanylate kinase: NL30_10700.
(4) GDP <=> GTP. ATP + GDP <=> ADP + GTP (R00330, EC 2.7.4.6). Catalysed by nucleoside-diphosphate kinase: NL30_13755.

[Pyrimidine ribonucleotide biosynthesis, UMP => UDP/UTP,CDP/CTP (module M00052, complete in this genome)]
(1) UMP <=> UDP. ATP + UMP <=> ADP + UDP (R00158, EC 2.7.4.22). Catalysed by uridylate kinase: NL30_12715.
(2) UDP <=> UTP. ATP + UDP <=> ADP + UTP (R00156, EC 2.7.4.6). Catalysed by nucleoside-diphosphate kinase: NL30_13755.
